One subsystem of filtered-Reactions.tbl (DriesClose/Validation-PaRMMoSaHN), a genome-scale metabolic model of an organism or community that the file does not name: 12 reactions and 6 genes.

reaction | equation | compartment | EC | gene rule | PMID
ATP:D-glucose 6-phosphotransferase | D-Glucose + ATP -> H+ + ADP + D-glucose-6-phosphate | cytosol | 2.7.1.1, 2.7.1.2 | KDHFCO_11945 | -
D-glucose-6-phosphate aldose-ketose-isomerase | D-glucose-6-phosphate <-> D-fructose-6-phosphate | cytosol | 5.3.1.9 | KDHFCO_12730 | -
L-glutamine:D-fructose-6-phosphate isomerase (deaminating) | L-Glutamine + D-fructose-6-phosphate <-> L-Glutamate + D-Glucosamine phosphate | cytosol | 2.6.1.16, 5.3.1.19 | KDHFCO_07875 | -
L-glutamine:D-fructose-6-phosphate isomerase (deaminating) | L-Glutamine + 6-O-phosphonato-beta-D-fructofuranose <-> L-Glutamate + D-Glucosamine phosphate | cytosol | 2.6.1.16, 5.3.1.19 | KDHFCO_07875 | -
Acetyl-CoA:D-glucosamine-6-phosphate N-acetyltransferase | Acetyl-CoA + D-Glucosamine phosphate -> H+ + CoA + N-Acetyl-D-glucosamine 6-phosphate | cytosol | 2.3.1.4 | KDHFCO_00630 | -
N-Acetyl-D-glucosamine 1-phosphate 1,6-phosphomutase | N-Acetyl-D-glucosamine 6-phosphate <-> N-Acetyl-D-glucosamine1-phosphate | cytosol | 5.4.2.3, 2.7.5.2 | KDHFCO_02345 | -
UTP:N-acetyl-alpha-D-glucosamine-1-phosphate uridylyltransferase | UTP + N-Acetyl-D-glucosamine1-phosphate <-> PPi + UDP-N-acetylglucosamine | cytosol | 2.7.7.23 | KDHFCO_10725 | -
beta-D-Glucose 6-phosphate ketol-isomerase | beta-D-Glucose 6-phosphate <-> D-fructose-6-phosphate | cytosol | 5.3.1.9 | KDHFCO_12730 | -
alpha-D-Glucose 6-phosphate ketol-isomerase | D-glucose-6-phosphate <-> beta-D-Glucose 6-phosphate | cytosol | 5.3.1.9 | KDHFCO_12730 | -
ATP:beta-D-glucose 6-phosphotransferase | beta-D-Glucose + ATP -> H+ + ADP + beta-D-Glucose 6-phosphate | cytosol | 2.7.1.1, 2.7.1.2 | KDHFCO_11945 | -
ATP:alpha-D-glucose 6-phosphotransferase | ATP + ALPHA-D-GLUCOSE -> H+ + ADP + 6-O-phosphonato-alpha-D-glucopyranose | cytosol | 2.7.1.1, 2.7.1.2 | KDHFCO_11945 | -
alpha-D-Glucose 6-phosphate ketol-isomerase | 6-O-phosphonato-alpha-D-glucopyranose <-> 6-O-phosphonato-beta-D-fructofuranose | cytosol | 5.3.1.9 | KDHFCO_12730 | -

Genes: KDHFCO_11945, KDHFCO_10725, KDHFCO_07875, KDHFCO_12730, KDHFCO_00630, KDHFCO_02345

Subsystem: UDP-N-acetyl-D-glucosamine biosynthesis II